Vitamin B6 metabolism in Streptococcus parasanguinis SK236
Subsystem of AGORA2 Streptococcus parasanguinis SK236, a genome-scale metabolic model of Streptococcus parasanguinis SK236, version 2.01. It holds 6 reactions and 6 genes.

reaction | equation | compartment | EC | gene rule | PMID
4HTHRS: 4-Hydroxy-L-threonine synthase | H2O + O-Phospho-4-hydroxy-L-threonine → 4-Hydroxy-L-threonine + phosphate | cytosol | 4.2.3.1 | WP_003010885.1 or HMPREF9962_RS00450 | -
E4PD: Erythrose 4-phosphate dehydrogenase | D-Erythrose 4-phosphate + H2O + NAD+ ⇌ 4-Phospho-D-erythronate + 2 H+ + NADH | cytosol | 1.2.1.72 | 1035185.3.917.peg | -
PLPS: Pyridoxine biosynthesis glutamine amidotransferase | Glyceraldehyde 3-phosphate + L-glutamine + D-ribulose 5-phosphate(2-) → L-glutamate + 3 H2O + H+ + phosphate + Pyridoxal 5-phosphate | cytosol | 2.4.2.- | - | -
PYDAMK: Pyridoxamine Kinase | ATP + Pyridoxamine → ADP + H+ + Pyridoxamine 5-phosphate | cytosol | 2.7.1.35 | HMPREF9962_RS01005 or WP_003011494.1 | -
PYDXK: Pyridoxal Kinase | ATP + Pyridoxal → ADP + H+ + Pyridoxal 5-phosphate | cytosol | 2.7.1.35 | 1035185.3.1774_12.peg | -
PYDXNK: Pyridoxine Kinase | ATP + Pyridoxine → ADP + H+ + Pyridoxine 5-phosphate | cytosol | 2.7.1.35 | HMPREF9962_RS01005 or WP_003011494.1 | -